# Cardiolipin Biosynthesis CL(10:0/i-13:0/i-17:0/18:0) (SMP0180958)

Organism: Homo sapiens
Category: Metabolic

## Description
Cardiolipin (CL) is an important component of the inner mitochondrial membrane where it constitutes about 20% of the total lipid composition. It is essential for the optimal function of numerous enzymes that are involved in mitochondrial energy metabolism (Wikipedia). Cardiolipin biosynthesis occurs mainly in the mitochondria, but there also exists an alternative synthesis route for CDP-diacylglycerol that takes place in the endoplasmic reticulum. This second route may supplement this pathway. All membrane-localized enzymes are coloured dark green in the image. First, dihydroxyacetone phosphate (or glycerone phosphate) from glycolysis is used by the cytosolic enzyme glycerol-3-phosphate dehydrogenase [NAD(+)] to synthesize sn-glycerol 3-phosphate. Second, the mitochondrial outer membrane enzyme glycerol-3-phosphate acyltransferase esterifies an acyl-group to the sn-1 position of sn-glycerol 3-phosphate to form 1-acyl-sn-glycerol 3-phosphate (lysophosphatidic acid or LPA). Third, the enzyme 1-acyl-sn-glycerol-3-phosphate acyltransferase converts LPA into phosphatidic acid (PA or 1,2-diacyl-sn-glycerol 3-phosphate) by esterifying an acyl-group to the sn-2 position of the glycerol backbone. PA is then transferred to the inner mitochondrial membrane to continue cardiolipin synthesis. Fourth, magnesium-dependent phosphatidate cytidylyltransferase catalyzes the conversion of PA into CDP-diacylglycerol. Fifth, CDP-diacylglycerol--glycerol-3-phosphate 3-phosphatidyltransferase synthesizes phosphatidylglycerophosphate (PGP). Sixth, phosphatidylglycerophosphatase and protein-tyrosine phosphatase dephosphorylates PGP to form phosphatidylglycerol (PG). Last, cardiolipin synthase catalyzes the synthesis of cardiolipin by transferring a phosphatidyl group from a second CDP-diacylglycerol to PG. It requires a divalent metal cation cofactor.

## References
PMID 16678169, PMID 21173190, PMID 22409430, PMID 18238778, PMID 24549054, PMID 7772607, PMID 14702039, PMID 17974005